Cardiolipin Biosynthesis CL(a-13:0/i-18:0/a-25:0/i-18:0) (SMP0047292, PW048198)

Organism: Homo sapiens
Category: Disease

Summary:
Cardiolipin (CL) is an important component of the inner mitochondrial membrane where it constitutes about 20% of the total lipid composition. It is essential for the optimal function of numerous enzymes that are involved in mitochondrial energy metabolism. (Wikipedia) Cardiolipin biosynthesis occurs mainly in the mitochondria, but there also exists an alternative synthesis route for CDP-diacylglycerol that takes place in the endoplasmic reticulum. This second route may supplement this pathway. All membrane-localized enzymes are coloured dark green in the image. First, dihydroxyacetone phosphate (or glycerone phosphate) from glycolysis is used by the cytosolic enzyme glycerol-3-phosphate dehydrogenase [NAD(+)] to synthesize sn-glycerol 3-phosphate. Second, the mitochondrial outer membrane enzyme glycerol-3-phosphate acyltransferase esterifies an acyl-group to the sn-1 position of sn-glycerol 3-phosphate to form 1-acyl-sn-glycerol 3-phosphate (lysophosphatidic acid or LPA). Third, the enzyme 1-acyl-sn-glycerol-3-phosphate acyltransferase converts LPA into phosphatidic acid (PA or 1,2-diacyl-sn-glycerol 3-phosphate) by esterifying an acyl-group to the sn-2 position of the glycerol backbone. PA is then transferred to the inner mitochondrial membrane to continue cardiolipin synthesis. Fourth, magnesium-dependent phosphatidate cytidylyltransferase catalyzes the conversion of PA into CDP-diacylglycerol. Fifth, CDP-diacylglycerol--glycerol-3-phosphate 3-phosphatidyltransferase synthesizes phosphatidylglycerophosphate (PGP). Sixth, phosphatidylglycerophosphatase and protein-tyrosine phosphatase dephosphorylates PGP to form phosphatidylglycerol (PG). Last, cardiolipin synthase catalyzes the synthesis of cardiolipin by transferring a phosphatidyl group from a second CDP-diacylglycerol to PG. It requires a divalent metal cation cofactor. Newly synthesized cardiolipins undergo remodeling, a process carried out by the enzyme tafazzin. A mutated tafazzin gene disrupts this post-synthetic remodeling and causes Barth syndrome (BTHS), an X-linked human disease (PMID: 16973164). BTHS patients seem to lack acyl specificity and consequently, many potential cardiolipin species can exist (PMID: 16226238).

Proteins:
Phosphatidate cytidylyltransferase 2 (CDS2, O95674); Cardiolipin synthase (CRLS1, Q9UJA2); CDP-diacylglycerol--glycerol-3-phosphate 3-phosphatidyltransferase, mitochondrial (PGS1, Q32NB8); Glycerol-3-phosphate acyltransferase 1, mitochondrial (GPAM, Q9HCL2); Glycerol-3-phosphate dehydrogenase [NAD(+)], cytoplasmic (GPD1, P21695); Phosphatidylglycerophosphatase and protein-tyrosine phosphatase 1 (PTPMT1, Q8WUK0); 1-acyl-sn-glycerol-3-phosphate acyltransferase epsilon (AGPAT5, Q9NUQ2)

Metabolites:
Anteisotridecanoyl-CoA; CDP-DG(a-13:0/i-18:0); CDP-DG(a-25:0/i-18:0); CL(a-13:0/i-18:0/a-25:0/i-18:0); Coenzyme A; Cytidine monophosphate; Cytidine triphosphate; Dihydroxyacetone phosphate; Glycerol 3-phosphate; Hydrogen Ion; Isooctadecanoyl-CoA; LPA(a-13:0/0:0); NAD; NADH; PA(a-13:0/i-18:0); PG(a-13:0/i-18:0); PGP(a-13:0/i-18:0); Phosphate; Pyrophosphate; Water

Reactions and transport:
1. NADH + Dihydroxyacetone phosphate + Hydrogen Ion => NAD + Glycerol 3-phosphate; catalysed by Glycerol-3-phosphate dehydrogenase [NAD(+)], cytoplasmic (GPD1)
2. Anteisotridecanoyl-CoA + Glycerol 3-phosphate => Coenzyme A + LPA(a-13:0/0:0); catalysed by Glycerol-3-phosphate acyltransferase 1, mitochondrial (GPAM)
3. Isooctadecanoyl-CoA + LPA(a-13:0/0:0) => Coenzyme A + PA(a-13:0/i-18:0); catalysed by 1-acyl-sn-glycerol-3-phosphate acyltransferase epsilon (AGPAT5)
4. Cytidine triphosphate + PA(a-13:0/i-18:0) => CDP-DG(a-13:0/i-18:0) + Pyrophosphate; catalysed by Phosphatidate cytidylyltransferase 2 (CDS2); EC 2.7.7.41
5. CDP-DG(a-13:0/i-18:0) + Glycerol 3-phosphate => Cytidine monophosphate + PGP(a-13:0/i-18:0); catalysed by CDP-diacylglycerol--glycerol-3-phosphate 3-phosphatidyltransferase, mitochondrial (PGS1); EC 2.7.8.5
6. Water + PGP(a-13:0/i-18:0) => PG(a-13:0/i-18:0) + Phosphate; catalysed by Phosphatidylglycerophosphatase and protein-tyrosine phosphatase 1 (PTPMT1)
7. PG(a-13:0/i-18:0) + CDP-DG(a-25:0/i-18:0) => Cytidine monophosphate + CL(a-13:0/i-18:0/a-25:0/i-18:0); catalysed by Cardiolipin synthase (CRLS1)

Linked pathways:
Glycolysis via Dihydroxyacetone phosphate

References:
PMID 16678169, PMID 21173190, PMID 22409430, PMID 18238778, PMID 16460752, PMID 24549054, PMID 7772607, PMID 14702039, PMID 17974005